GCA_006742065.1 (dienerlab/2026_strain_course): L-isoleucine biosynthesis III
Organism: an organism or community that the file does not name
22 reactions and 9 genes.

reaction | equation | compartment | EC | gene rule | PMID
rxn00736_c0: methyloxaloacetate carboxy-lyase (2-oxobutanoate-forming) | H+ + Methyloxaloacetate → CO2 + 2-Oxobutyrate | cytosol | 4.1.1.112 | AP019716_1_1164 or AP019716_1_3394 | -
rxn03194_c0: (S)-2-Aceto-2-hydroxybutanoate pyruvate-lyase (carboxylating) | 2-Hydroxyethyl-ThPP + 2-Oxobutyrate ⇌ TPP + 2-Aceto-2-hydroxybutanoate | cytosol | 2.2.1.6 | AP019716_1_1496 or AP019716_1_1838 or AP019716_1_244 or AP019716_1_644 | -
rxn00011_c0: pyruvate:thiamin diphosphate acetaldehydetransferase (decarboxylating) | H+ + Pyruvate + TPP → CO2 + 2-Hydroxyethyl-ThPP | cytosol | 2.2.1.6 | AP019716_1_1496 or AP019716_1_1838 or AP019716_1_244 or AP019716_1_644 | -
rxn02185_c0: 2-Acetolactate pyruvate-lyase (carboxylating) | ALCTT + TPP ⇌ Pyruvate + 2-Hydroxyethyl-ThPP | cytosol | 2.2.1.6 | AP019716_1_1496 or AP019716_1_1838 or AP019716_1_244 or AP019716_1_644 | -
rxn00003_c0: pyruvate:pyruvate acetaldehydetransferase (decarboxylating) | H+ + 2 Pyruvate → CO2 + ALCTT | cytosol | 2.2.1.6 | AP019716_1_1496 or AP019716_1_1838 or AP019716_1_244 or AP019716_1_644 | -
rxn02186_c0: 2,3-Dihydroxy-3-methylbutanoate:NADP+ oxidoreductase (isomerizing) | H+ + ALCTT + NADPH → NADP + 2,3-Dihydroxy-isovalerate | cytosol | 1.1.1.86 | AP019716_1_227 | -
rxn00898_c0: 2,3-Dihydroxy-3-methylbutanoate hydro-lyase | 2,3-Dihydroxy-isovalerate → H2O + 3-Methyl-2-oxobutanoate | cytosol | 4.2.1.9 | AP019716_1_243 | -
rxn00903_c0: L-Valine:2-oxoglutarate aminotransferase | 2-Oxoglutarate + L-Valine ⇌ L-Glutamate + 3-Methyl-2-oxobutanoate | cytosol | 2.6.1.42 | AP019716_1_2564 | -
rxn00806_c0: L-Leucine:2-oxoglutarate aminotransferase | 2-Oxoglutarate + L-Leucine ⇌ L-Glutamate + 4MOP | cytosol | 2.6.1.42 | AP019716_1_2564 | -
rxn01575_c0: L-Isoleucine:2-oxoglutarate aminotransferase | 2-Oxoglutarate + L-Isoleucine ⇌ L-Glutamate + 3MOP | cytosol | 2.6.1.42 | AP019716_1_2564 | -
rxn03068_c0: (R)-2,3-Dihydroxy-3-methylbutanoate:NADP+ oxidoreductase (isomerizing) | NADP + 2,3-Dihydroxy-isovalerate ⇌ H+ + NADPH + 2-Oxo-3-hydroxyisovalerate | cytosol | 1.1.1.86 | AP019716_1_227 | -
rxn15511_c0: (S)-2-Acetolactate methylmutase | (2S)-2-hydroxy-2-methyl-3-oxobutanoate ⇌ 2-Oxo-3-hydroxyisovalerate | cytosol | 1.1.1.86 | AP019716_1_227 | -
rxn08043_c0: pyruvate:2-oxobutanoate acetaldehydetransferase (decarboxylating) | H+ + Pyruvate + 2-Oxobutyrate → CO2 + 2-Aceto-2-hydroxybutanoate | cytosol | 2.2.1.6 | AP019716_1_1496 or AP019716_1_1838 or AP019716_1_244 or AP019716_1_644 | -
rxn03436_c0: (S)-2-Aceto-2-hydroxybutanoate:NADP+ oxidoreductase (isomerizing) | 2-Aceto-2-hydroxybutanoate ⇌ (R)-3-Hydroxy-3-methyl-2-oxopentanoate | cytosol | 1.1.1.86 | AP019716_1_227 | -
rxn03435_c0: (R)-2,3-Dihydroxy-3-methylpentanoate:NADP+ oxidoreductase (isomerizing) | NADP + 2,3-Dihydroxy-3-methylvalerate ⇌ H+ + NADPH + (R)-3-Hydroxy-3-methyl-2-oxopentanoate | cytosol | 1.1.1.86 | AP019716_1_227 | -
rxn08764_c0: ketol-acid reductoisomerase (2-Acetolactate) | H+ + NADPH + 2-Aceto-2-hydroxybutanoate ⇌ NADP + 2,3-Dihydroxy-3-methylvalerate | cytosol | 1.1.1.86 | AP019716_1_227 | -
rxn03437_c0: (R)-2,3-Dihydroxy-3-methylpentanoate hydro-lyase | 2,3-Dihydroxy-3-methylvalerate → H2O + 3MOP | cytosol | 4.2.1.9 | AP019716_1_243 | -
rxn09889_c0: dihydroxy-acid dehydratase (2,3-dihydroxy-3-methylpentanoate) | 2,3-Dihydroxy-3-methylvalerate → H2O + (R)-2-Oxo-3-methylpentanoate | cytosol | 4.2.1.9 | AP019716_1_243 | -
rxn15021_c0: pyruvate:pyruvate acetaldehydetransferase (decarboxylating) | H+ + 2 Pyruvate → CO2 + (2S)-2-hydroxy-2-methyl-3-oxobutanoate | cytosol | 2.2.1.6 | AP019716_1_1496 or AP019716_1_1838 or AP019716_1_244 or AP019716_1_644 | -
rxn15466_c0: (R)-2,3-Dihydroxy-3-methylbutanoate:NADP+ oxidoreductase (isomerizing) | NADP + (2R)-2,3-dihydroxy-3-methylbutanoate ⇌ H+ + NADPH + (2S)-2-hydroxy-2-methyl-3-oxobutanoate | cytosol | 1.1.1.86 | AP019716_1_227 | -
rxn15491_c0: (S)-2-Acetolactate pyruvate-lyase (carboxylating) | TPP + (2S)-2-hydroxy-2-methyl-3-oxobutanoate ⇌ Pyruvate + 2-Hydroxyethyl-ThPP | cytosol | 2.2.1.6 | AP019716_1_1496 or AP019716_1_1838 or AP019716_1_244 or AP019716_1_644 | -
rxn15467_c0: (R)-2,3-Dihydroxy-3-methylbutanoate hydro-lyase | (2R)-2,3-dihydroxy-3-methylbutanoate → H2O + 3-Methyl-2-oxobutanoate | cytosol | 4.2.1.9 | AP019716_1_243 | -